The Consensus Genome-Scale Metabolic Model of Yeast (kaistsystemsbiology/MEResource): Transport, extracellular
Organism: Saccharomyces cerevisiae S288C
133 reactions and 100 genes.
The model file names no subsystems; reactions are grouped by the subsystem or pathway that their identifiers have in BiGG, VMH, KEGG or MetaCyc, so a group may be only a fragment of its pathway.

1. ATPase, cytosolic (ATPS), EC 3.6.1.5, 3.6.3.6
   ATP [cytoplasm] + H2O [cytoplasm] → ADP [cytoplasm] + H+ [extracellular] + phosphate [cytoplasm]
   Genes: (PMP1 [YCR024C-A] and PMP2 [YEL017C-A] and PMA1 [YGL008C]) or (PMP1 [YCR024C-A] and PMP2 [YEL017C-A] and PMA2 [YPL036W]) or YND1 [YER005W]
   Evidence: PMID 10409709
   KEGG R00086; MetaNetX MNXR96131

2. (R)-mevalonate transport (MEV_Rt)
   (R)-mevalonate [extracellular] ⇌ (R)-mevalonate [cytoplasm]
   Evidence: PMID 15215118
   MetaNetX MNXR105406

3. 2-methylbutyl transport (2MBACt)
   2-methylbutyl acetate [cytoplasm] → 2-methylbutyl acetate [extracellular]
   Evidence: PMID 10653746
   MetaNetX MNXR94808

4. 4-aminobutyrate transport (ABUTt2r)
   gamma-aminobutyrate [extracellular] + H+ [extracellular] → gamma-aminobutyrate [cytoplasm] + H+ [cytoplasm]
   Genes: UGA4 [YDL210W] or PUT4 [YOR348C]
   MetaNetX MNXR94994

5. 5-aminolevulinate transport (5AOPt2)
   5-aminolevulinate [extracellular] + H+ [extracellular] → 5-aminolevulinate [cytoplasm] + H+ [cytoplasm]
   Genes: UGA4 [YDL210W]
   MetaNetX MNXR95061

6. 8-Amino-7-oxononanoate transport (8AONNt2)
   8-amino-7-oxononanoate [extracellular] + H+ [extracellular] ⇌ 8-amino-7-oxononanoate [cytoplasm] + H+ [cytoplasm]
   Genes: BIO5 [YNR056C]
   Evidence: PMID 10333520
   MetaNetX MNXR95113

7. acetate transport (ACtr)
   acetate [cytoplasm] ⇌ acetate [extracellular]
   Genes: ADY2 [YCR010C]
   Evidence: PMID 14968426
   MetaNetX MNXR95431

8. adenine transport (ADEt2)
   adenine [extracellular] + H+ [extracellular] → adenine [cytoplasm] + H+ [cytoplasm]
   Genes: FCY2 [YER056C] or FCY21 [YER060W] or FCY22 [YER060W-A] or TPN1 [YGL186C]
   MetaNetX MNXR95446

9. allantoate uniport (ALLTTti)
   allantoate [extracellular] → allantoate [cytoplasm]
   Genes: DAL5 [YJR152W]
   MetaNetX MNXR95773

10. allantoin uniport (ALLTNti)
   allantoin [extracellular] → allantoin [cytoplasm]
   Genes: DAL4 [YIR028W]
   MetaNetX MNXR95771

11. ammonia transport (NH4t)
   ammonium [extracellular] ⇌ ammonium [cytoplasm]
   Genes: ATO3 [YDR384C] or MEP1 [YGR121C] or MEP2 [YNL142W] or MEP3 [YPR138C]
   Evidence: PMID 12966084
   MetaNetX MNXR101950

12. biotin uptake (BTNt2i)
   biotin [extracellular] + H+ [extracellular] → biotin [cytoplasm] + H+ [cytoplasm]
   Genes: VHT1 [YGR065C]
   MetaNetX MNXR96334

13. D-fructose transport (FRUt2)
   D-fructose [extracellular] + H+ [extracellular] → D-fructose [cytoplasm] + H+ [cytoplasm]
   Genes: HXT15 [YDL245C] or HXT7 [YDR342C] or HXT6 [YDR343C] or HXT3 [YDR345C] or HXT13 [YEL069C] or HXT10 [YFL011W] or HXT4 [YHR092C] or HXT1 [YHR094C] or HXT5 [YHR096C] or HXT8 [YJL214W] or HXT9 [YJL219W] or HXT16 [YJR158W] or HXT2 [YMR011W] or HXT17 [YNR072W] or HXT11 [YOL156W]
   MetaNetX MNXR99664

14. D-lactate transport (D_LACt2)
   (R)-lactate [extracellular] + H+ [extracellular] ⇌ (R)-lactate [cytoplasm] + H+ [cytoplasm]
   Genes: JEN1 [YKL217W]
   MetaNetX MNXR97838

15. D-mannose transport (MANt2)
   D-mannose [extracellular] + H+ [extracellular] → D-mannose [cytoplasm] + H+ [cytoplasm]
   Genes: HXT15 [YDL245C] or HXT7 [YDR342C] or HXT6 [YDR343C] or HXT3 [YDR345C] or HXT13 [YEL069C] or HXT10 [YFL011W] or HXT4 [YHR092C] or HXT1 [YHR094C] or HXT5 [YHR096C] or HXT8 [YJL214W] or HXT9 [YJL219W] or HXT16 [YJR158W] or HXT2 [YMR011W] or HXT17 [YNR072W] or HXT11 [YOL156W]
   MetaNetX MNXR101403

16. episterol transport (EPISTt)
   episterol [extracellular] ⇌ episterol [cytoplasm]
   Genes: PDR11 [YIL013C] or AUS1 [YOR011W]
   Evidence: PMID 12077145
   MetaNetX MNXR97944

17. ergosterol transport (ERGSTt)
   ergosterol [extracellular] ⇌ ergosterol [cytoplasm]
   Genes: PDR11 [YIL013C] or AUS1 [YOR011W]
   Evidence: PMID 12077145
   MetaNetX MNXR97950

18. ethanolamine transport (ETHAt)
   ethanolamine [extracellular] ⇌ ethanolamine [cytoplasm]
   Genes: HNM1 [YGL077C]
   Evidence: PMID 15201274
   MetaNetX MNXR97974

19. fecosterol transport (FECOSTt)
   fecosterol [extracellular] ⇌ fecosterol [cytoplasm]
   Genes: PDR11 [YIL013C] or AUS1 [YOR011W]
   Evidence: PMID 12077145
   MetaNetX MNXR99529

20. glucose transport (GLCt1)
   D-glucose [extracellular] → D-glucose [cytoplasm]
   Genes: HXT15 [YDL245C] or MPH2 [YDL247W] or HXT7 [YDR342C] or HXT6 [YDR343C] or HXT3 [YDR345C] or STL1 [YDR536W] or HXT13 [YEL069C] or HXT10 [YFL011W] or HXT4 [YHR092C] or HXT1 [YHR094C] or HXT5 [YHR096C] or HXT8 [YJL214W] or HXT9 [YJL219W] or HXT16 [YJR158W] or MPH3 [YJR160C] or GAL2 [YLR081W] or HXT2 [YMR011W] or HXT17 [YNR072W] or HXT11 [YOL156W] or CIN10 [YDR387C]
   Evidence: PMID 10618490
   MetaNetX MNXR100188

21. glutathione transport (GTHRDt2)
   glutathione [extracellular] → glutathione [cytoplasm]
   Genes: OPT1 [YJL212C]
   Evidence: PMID 10788431
   MetaNetX MNXR100449

22. glycero-3-phospho-1-inositol transport (G3PIt)
   1-(sn-glycero-3-phospho)-1D-myo-inositol [extracellular] ⇌ 1-(sn-glycero-3-phospho)-1D-myo-inositol [cytoplasm]
   Genes: GIT1 [YCR098C]
   Evidence: PMID 15145930
   MetaNetX MNXR99888

23. glycero-3-phosphocholine transport (G3PCt)
   sn-glycero-3-phosphocholine [extracellular] ⇌ sn-glycero-3-phosphocholine [cytoplasm]
   Genes: GIT1 [YCR098C]
   Evidence: PMID 15145930
   MetaNetX MNXR99874

24. glycine transport (GLYt2r)
   H+ [extracellular] + L-glycine [extracellular] ⇌ H+ [cytoplasm] + L-glycine [cytoplasm]
   Genes: AGP1 [YCL025C] or GAP1 [YKR039W] or TAT2 [YOL020W] or PUT4 [YOR348C] or DIP5 [YPL265W]
   Evidence: PMID 9573211
   MetaNetX MNXR100368

25. guanine transport (GUAt2r)
   guanine [extracellular] + H+ [extracellular] ⇌ guanine [cytoplasm] + H+ [cytoplasm]
   Genes: FCY2 [YER056C] or FCY21 [YER060W] or FCY22 [YER060W-A] or TPN1 [YGL186C]
   MetaNetX MNXR100466

26. iron (II) transport (FE2t)
   iron(2+) [extracellular] → iron(2+) [cytoplasm]
   Genes: FET4 [YMR319C] or FET3 [YMR058W]
   Evidence: PMID 9115232
   MetaNetX MNXR99505

27. isoamyl acetate transport (IAMACt)
   isoamyl acetate [cytoplasm] → isoamyl acetate [extracellular]
   Evidence: PMID 10653746
   MetaNetX MNXR100774

28. isobutyl acetate transport (IBUTACt)
   isobutyl acetate [cytoplasm] → isobutyl acetate [extracellular]
   Evidence: PMID 10653746
   MetaNetX MNXR100779

29. L-alanine transport (ALAt2r)
   H+ [extracellular] + L-alanine [extracellular] ⇌ H+ [cytoplasm] + L-alanine [cytoplasm]
   Genes: BAP2 [YBR068C] or AGP1 [YCL025C] or BAP3 [YDR046C] or GAP1 [YKR039W] or TAT2 [YOL020W] or PUT4 [YOR348C] or DIP5 [YPL265W]
   Evidence: PMID 7495881, 9489675
   MetaNetX MNXR95704

30. L-arganine transport (ARGt2r)
   H+ [extracellular] + L-arginine [extracellular] ⇌ H+ [cytoplasm] + L-arginine [cytoplasm]
   Genes: CAN1 [YEL063C] or GAP1 [YKR039W] or ALP1 [YNL270C]
   MetaNetX MNXR95953

31. L-carnitine transport (CRNt)
   (R)-carnitine [extracellular] ⇌ (R)-carnitine [cytoplasm]
   Genes: AGP2 [YBR132C]
   MetaNetX MNXR96906

32. L-cystine transport (CYSt2r)
   H+ [extracellular] + L-cysteine [extracellular] ⇌ H+ [cytoplasm] + L-cysteine [cytoplasm]
   Genes: BAP2 [YBR068C] or TAT1 [YBR069C] or AGP1 [YCL025C] or BAP3 [YDR046C] or GNP1 [YDR508C] or GAP1 [YKR039W] or TAT2 [YOL020W]
   Evidence: PMID 9573211
   MetaNetX MNXR97027

33. L-glutamine transport (GLNt2r)
   H+ [extracellular] + L-glutamine [extracellular] ⇌ H+ [cytoplasm] + L-glutamine [cytoplasm]
   Genes: AGP1 [YCL025C] or GNP1 [YDR508C] or GAP1 [YKR039W] or DIP5 [YPL265W]
   MetaNetX MNXR100260

34. L-lactate transport (L_LACt2r)
   (S)-lactate [extracellular] + H+ [extracellular] → (S)-lactate [cytoplasm] + H+ [cytoplasm]
   Genes: JEN1 [YKL217W]
   Evidence: PMID 10198029
   MetaNetX MNXR101277

35. L-lysine transport (LYSt2r)
   H+ [extracellular] + L-lysine [extracellular] ⇌ H+ [cytoplasm] + L-lysine [cytoplasm]
   Genes: GAP1 [YKR039W] or LYP1 [YNL268W]
   MetaNetX MNXR101266

36. L-methionine transport (METt2r)
   H+ [extracellular] + L-methionine [extracellular] ⇌ H+ [cytoplasm] + L-methionine [cytoplasm]
   Genes: BAP2 [YBR068C] or AGP1 [YCL025C] or BAP3 [YDR046C] or GNP1 [YDR508C] or MUP1 [YGR055W] or MUP3 [YHL036W] or GAP1 [YKR039W]
   MetaNetX MNXR101490

37. L-proline transport (PROt2r)
   H+ [extracellular] + L-proline [extracellular] ⇌ H+ [cytoplasm] + L-proline [cytoplasm]
   Genes: GAP1 [YKR039W] or PUT4 [YOR348C]
   MetaNetX MNXR103211

38. lanosterol transport (LANOSTt)
   lanosterol [extracellular] ⇌ lanosterol [cytoplasm]
   Genes: PDR11 [YIL013C] or AUS1 [YOR011W]
   Evidence: PMID 12077145
   MetaNetX MNXR101014

39. maltose transport (MALTt2)
   H+ [extracellular] + maltose [extracellular] → H+ [cytoplasm] + maltose [cytoplasm]
   Genes: MAL31 [YBR298C] or MPH2 [YDL247W] or MAL11 [YGR289C] or MPH3 [YJR160C]
   Evidence: PMID 7483839
   MetaNetX MNXR101365

40. nicotinate transport (NACt)
   nicotinate [extracellular] ⇌ nicotinate [cytoplasm]
   Genes: TNA1 [YGR260W]
   Evidence: PMID 10869563
   MetaNetX MNXR101808

41. orntithine transport (ORNt2r)
   H+ [extracellular] + ornithine [extracellular] ⇌ H+ [cytoplasm] + ornithine [cytoplasm]
   Genes: CAN1 [YEL063C] or GAP1 [YKR039W]
   MetaNetX MNXR102224

42. pantothenate transport (PNTOt2)
   (R)-pantothenate [extracellular] + H+ [extracellular] ⇌ (R)-pantothenate [cytoplasm] + H+ [cytoplasm]
   Genes: FEN2 [YCR028C]
   MetaNetX MNXR103053

43. phenethyl acetate transport (PHEACt)
   phenethyl acetate [cytoplasm] → phenethyl acetate [extracellular]
   Evidence: PMID 10653746
   MetaNetX MNXR102622

44. phosphate transport (PIt2r)
   H+ [extracellular] + phosphate [extracellular] ⇌ H+ [cytoplasm] + phosphate [cytoplasm]
   Genes: PHO89 [YBR296C] or PHO87 [YCR037C] or PHO90 [YJL198W] or PHO84 [YML123C] or PHO91 [YNR013C]
   MetaNetX MNXR102872

45. potassium transport (Kt2r)
   H+ [extracellular] + potassium [extracellular] ⇌ H+ [cytoplasm] + potassium [cytoplasm]
   Genes: NHX1 [YDR456W] or TRK1 [YJL129C]
   Evidence: PMID 3043197

46. pyruvate transport (PYRt2)
   H+ [extracellular] + pyruvate [extracellular] ⇌ H+ [cytoplasm] + pyruvate [cytoplasm]
   Genes: JEN1 [YKL217W]
   MetaNetX MNXR103385

47. S-adenosyl-L-methionine transport (AMETt2)
   H+ [extracellular] + S-adenosyl-L-methionine [extracellular] → H+ [cytoplasm] + S-adenosyl-L-methionine [cytoplasm]
   Genes: SAM3 [YPL274W]
   MetaNetX MNXR95810

48. S-methylmethionine permease (MMETt2)
   H+ [extracellular] + S-methyl-L-methionine [extracellular] → H+ [cytoplasm] + S-methyl-L-methionine [cytoplasm]
   Genes: MMP1 [YLL061W]
   MetaNetX MNXR101658

49. sodium proton antiporter (NAt3_1)
   H+ [extracellular] + sodium [cytoplasm] ⇌ H+ [cytoplasm] + sodium [extracellular]
   Genes: NHX1 [YDR456W] or NHA1 [YLR138W]

50. spermine transport (SPRMt2i)
   H+ [cytoplasm] + spermine [extracellular] ⇌ H+ [extracellular] + spermine [cytoplasm]
   Genes: TPO2 [YGR138C] or TPO1 [YLL028W] or TPO4 [YOR273C] or TPO3 [YPR156C]
   Evidence: PMID 9920864
   MetaNetX MNXR104501

51. sulfate uniport (SO4ti)
   sulphate [extracellular] → sulphate [cytoplasm]
   Genes: SUL1 [YBR294W] or SUL2 [YLR092W]
   MetaNetX MNXR104469

52. sulfite transport (SO3ti)
   sulphite [cytoplasm] → sulphite [extracellular]
   Genes: SSU1 [YPL092W]
   Evidence: PMID 10870099
   MetaNetX MNXR104460

53. taurine transport (TAURt)
   taurine [cytoplasm] ⇌ taurine [extracellular]
   Evidence: PMID 8293962
   MetaNetX MNXR104733

54. thiamine transport (THMt2)
   H+ [extracellular] + thiamine [extracellular] → H+ [cytoplasm] + thiamine [cytoplasm]
   Genes: THI7 [YLR237W] or NRT1 [YOR071C] or THI72 [YOR192C]
   MetaNetX MNXR138863

55. urea transport (UREA2t2)
   2 H+ [extracellular] + Urea [extracellular] ⇌ 2 H+ [cytoplasm] + Urea [cytoplasm]
   Genes: DUR3 [YHL016C]
   MetaNetX MNXR105154

56. uridine transport (URIt2)
   H+ [extracellular] + uridine [extracellular] → H+ [cytoplasm] + uridine [cytoplasm]
   Genes: FUI1 [YBL042C]
   Evidence: PMID 10827169
   MetaNetX MNXR105166

57. water diffusion (H2Ot)
   H2O [extracellular] ⇌ H2O [cytoplasm]
   Genes: AQY2 [YLL052C] or AQY1 [YPR192W]
   Evidence: PMID 9765289
   MetaNetX MNXR98641

58. trehalose transporter (TREt2)
   H+ [cytoplasm] + trehalose [cytoplasm] ⇌ H+ [extracellular] + trehalose [extracellular]
   Genes: MAL11 [YGR289C]
   Evidence: PMID 10957961
   MetaNetX MNXR104932

59. 2-isopropylmalate transport (3C3HMPt)
   2-isopropylmalate [cytoplasm] ⇌ 2-isopropylmalate [extracellular]

60. 2-methyl-1-butanol transport (2MBTOHt)
   2-methylbutanol [cytoplasm] ⇌ 2-methylbutanol [extracellular]
   MetaNetX MNXR94810

61. 2-methylbutanal transport (2MBALDt)
   2-methylbutanal [cytoplasm] ⇌ 2-methylbutanal [extracellular]
   MetaNetX MNXR94809

62. 2-methylpropanal transport (2MPPALt)
   isobutyraldehyde [cytoplasm] ⇌ isobutyraldehyde [extracellular]
   MetaNetX MNXR94812

63. 2-phenylethanol transport (2PHETOHt)
   2-phenylethanol [extracellular] ⇌ 2-phenylethanol [cytoplasm]
   MetaNetX MNXR94828

64. 3-methyl-oxopentanoate trasport (3MOPt)
   (S)-3-methyl-2-oxopentanoate [extracellular] ⇌ (S)-3-methyl-2-oxopentanoate [cytoplasm]
   MetaNetX MNXR94926

65. 3-methylbutanal transport (3MBALDt)
   3-methylbutanal [cytoplasm] ⇌ 3-methylbutanal [extracellular]
   MetaNetX MNXR137944

66. acetaldehyde transport (ACALDt)
   acetaldehyde [extracellular] ⇌ acetaldehyde [cytoplasm]
   MetaNetX MNXR95212

67. alpha-ketoglutarate/malate transporter (AKGMAL)
   (S)-malate [extracellular] + 2-oxoglutarate [cytoplasm] ⇌ (S)-malate [cytoplasm] + 2-oxoglutarate [extracellular]
   MetaNetX MNXR95659

68. L-malate transport (MALt)
   (S)-malate [extracellular] ⇌ (S)-malate [cytoplasm]
   MetaNetX MNXR101367

69. CO2 transport (CO2t)
   CO2 [cytoplasm] ⇌ CO2 [extracellular]
   MetaNetX MNXR96810

70. D-arabinose transport (ARAB_Dt)
   D-arabinose [extracellular] ⇌ D-arabinose [cytoplasm]
   Genes: HXT7 [YDR342C] or HXT4 [YHR092C]

71. D-glucosamine 6-phosphate uniport (GAM6Pt)
   alpha-D-glucosamine 6-phosphate [extracellular] ⇌ alpha-D-glucosamine 6-phosphate [cytoplasm]

72. D-sorbitol transport (SBT_Dt)
   D-glucitol [extracellular] ⇌ D-glucitol [cytoplasm]
   Genes: HXT15 [YDL245C] or HXT13 [YEL069C] or HXT16 [YJR158W] or HXT17 [YNR072W]
   MetaNetX MNXR104288

73. D-xylose transport (XYLt)
   D-xylose [extracellular] ⇌ D-xylose [cytoplasm]
   Genes: HXT4 [YHR092C]

74. deoxyadenosine transport (DADNt4)
   2'-deoxyadenosine [extracellular] → 2'-deoxyadenosine [cytoplasm]
   MetaNetX MNXR97081

75. deoxycytidine transport (DCYTt)
   deoxycytidine [extracellular] → deoxycytidine [cytoplasm]
   MetaNetX MNXR97208

76. deoxyguanosine transport (DGSNt)
   2'-deoxyguanosine [extracellular] → 2'-deoxyguanosine [cytoplasm]
   MetaNetX MNXR97324

77. deoxyinosine transport (DINt)
   2'-deoxyinosine [extracellular] → 2'-deoxyinosine [cytoplasm]
   MetaNetX MNXR97466

78. deoxyuridine transport (DURIt)
   2'-deoxyuridine [extracellular] → 2'-deoxyuridine [cytoplasm]
   Genes: FUI1 [YBL042C]
   MetaNetX MNXR97819

79. dTTP uniport (DTTPt)
   dTTP [extracellular] ⇌ dTTP [cytoplasm]
   MetaNetX MNXR97810

80. ethanol transport (ETOHt)
   ethanol [cytoplasm] ⇌ ethanol [extracellular]
   MetaNetX MNXR97980

81. myristate (n-C14:0) transport (TTDCAtr)
   myristate [extracellular] ⇌ myristate [cytoplasm]
   MetaNetX MNXR128297

82. formate transport (FORt)
   formate [extracellular] ⇌ formate [cytoplasm]
   Genes: AQR1 [YNL065W]
   MetaNetX MNXR99620

83. glycoaldehyde transport (GCALDt)
   glycolaldehyde [extracellular] ⇌ glycolaldehyde [cytoplasm]
   MetaNetX MNXR100061

84. glyoxylate transport (GLXt)
   glyoxylate [cytoplasm] ⇌ glyoxylate [extracellular]
   Genes: AQR1 [YNL065W]
   MetaNetX MNXR100306

85. guanosine transport (GSNt)
   guanosine [extracellular] → guanosine [cytoplasm]
   MetaNetX MNXR100433

86. H+ diffusion (Ht)
   H+ [extracellular] → H+ [cytoplasm]
   MetaNetX MNXR100765

87. hexadecanoate (n-C16:0) transport (HDCAt)
   palmitate [extracellular] ⇌ palmitate [cytoplasm]
   MetaNetX MNXR99101

88. hexadecenoate (n-C16:1) transport (HDCEAt)
   palmitoleate [extracellular] ⇌ palmitoleate [cytoplasm]

89. hypoxanthine transport (HYXNt)
   hypoxanthine [extracellular] ⇌ hypoxanthine [cytoplasm]
   MetaNetX MNXR100749

90. inosine transport (INSt)
   inosine [extracellular] → inosine [cytoplasm]
   MetaNetX MNXR100849

91. isoamyl alcohol transport (IAMOHt)
   isoamylol [cytoplasm] ⇌ isoamylol [extracellular]
   MetaNetX MNXR100775

92. isobutyl alcohol transport (IBUTOHt)
   isobutanol [cytoplasm] ⇌ isobutanol [extracellular]
   MetaNetX MNXR100780

93. L-arabinitol transport (ABTt)
   L-arabinitol [extracellular] ⇌ L-arabinitol [cytoplasm]
   MetaNetX MNXR95190

94. L-arabinoase transport (ARAB_Lt)
   L-arabinose [extracellular] ⇌ L-arabinose [cytoplasm]
   Genes: HXT7 [YDR342C] or HXT4 [YHR092C]
   MetaNetX MNXR135734

95. L-homoserine transport (r2535)
   L-homoserine [extracellular] ⇌ L-homoserine [cytoplasm]
   MetaNetX MNXR100678

96. L-sorbitol transport (SBT_Lt)
   L-glucitol [extracellular] ⇌ L-glucitol [cytoplasm]
   Genes: HXT15 [YDL245C] or HXT13 [YEL069C] or HXT16 [YJR158W] or HXT17 [YNR072W]
   MetaNetX MNXR104289

97. L-sorbose transport (SRB_Lt)
   L-sorbose [extracellular] ⇌ L-sorbose [cytoplasm]
   Genes: HXT15 [YDL245C] or HXT7 [YDR342C] or HXT6 [YDR343C] or HXT3 [YDR345C] or HXT13 [YEL069C] or HXT10 [YFL011W] or HXT4 [YHR092C] or HXT1 [YHR094C] or HXT5 [YHR096C] or HXT8 [YJL214W] or HXT9 [YJL219W] or HXT16 [YJR158W] or HXT2 [YMR011W] or HXT17 [YNR072W] or HXT11 [YOL156W]
   MetaNetX MNXR104533

98. NMN transport (NMNP)
   NMN [extracellular] → NMN [cytoplasm]
   MetaNetX MNXR101972

99. O2 transport (O2t)
   oxygen [extracellular] ⇌ oxygen [cytoplasm]
   MetaNetX MNXR102090

100. octadecanoate (n-C18:0) transport (OCDCAt)
   stearate [extracellular] ⇌ stearate [cytoplasm]
   MetaNetX MNXR99109

101. oxaloacetate transport (OAAt), EC 5.3.2.2
   oxaloacetate [cytoplasm] ⇌ oxaloacetate [extracellular]
   MetaNetX MNXR102100

102. oxidized glutathione uniport (GTHOXti)
   glutathione disulfide [extracellular] → glutathione disulfide [cytoplasm]
   Genes: OPT1 [YJL212C]
   MetaNetX MNXR100443

103. PAP uniport (PAPt)
   adenosine 3',5'-bismonophosphate [extracellular] ⇌ adenosine 3',5'-bismonophosphate [cytoplasm]
   MetaNetX MNXR102382

104. phenylacetaldehyde transport (PACALDt)
   phenylacetaldehyde [cytoplasm] ⇌ phenylacetaldehyde [extracellular]
   MetaNetX MNXR102312

105. riboflavin transport (r1106)
   riboflavin [extracellular] → riboflavin [cytoplasm]
   Genes: MCH5 [YOR306C]
   MetaNetX MNXR104033

106. ribose transporter (RIBt)
   D-ribose [extracellular] → D-ribose [cytoplasm]
   Genes: HXT7 [YDR342C] or HXT4 [YHR092C]
   MetaNetX MNXR104036

107. thymidine transport (THYMDt1)
   thymidine [extracellular] ⇌ thymidine [cytoplasm]
   MetaNetX MNXR104821

108. tryptophol transport (IND3ETHt)
   tryptophol [cytoplasm] ⇌ tryptophol [extracellular]
   MetaNetX MNXR100834

109. xanthine transport (XANt)
   9H-xanthine [extracellular] ⇌ 9H-xanthine [cytoplasm]
   MetaNetX MNXR105226

110. xanthosine transport (XTSNtr)
   xanthosine [extracellular] → xanthosine [cytoplasm]
   MetaNetX MNXR105247

111. xylitol transport (XYLTt)
   xylitol [extracellular] ⇌ xylitol [cytoplasm]
   Genes: HXT15 [YDL245C] or FPS1 [YLL043W]
   MetaNetX MNXR105264

112. octanoate (n-C8:0) transport (OCTAt)
   octanoate [extracellular] ⇌ octanoate [cytoplasm]
   MetaNetX MNXR99126

113. laurate (n-C12:0) transport (r2444)
   laurate [extracellular] ⇌ laurate [cytoplasm]
   MetaNetX MNXR135773

114. hexanoate (n-C6:0) transport (HXAt3)
   hexanoate [extracellular] ⇌ hexanoate [cytoplasm]
   Genes: AQR1 [YNL065W]
   MetaNetX MNXR100750

115. octadecenoate (n-C18:1) transport (OCDCEAt)
   oleate [extracellular] ⇌ oleate [cytoplasm]
   MetaNetX MNXR99110

116. Methanol diffusion (MEOHt2)
   methanol [cytoplasm] → methanol [extracellular]
   MetaNetX MNXR101464

117. D-tagatose uptake via diffusion (TAGAT_Dt)
   D-tagatose [extracellular] ⇌ D-tagatose [cytoplasm]
   Genes: HXT15 [YDL245C] or HXT7 [YDR342C] or HXT6 [YDR343C] or HXT3 [YDR345C] or HXT13 [YEL069C] or HXT10 [YFL011W] or HXT4 [YHR092C] or HXT1 [YHR094C] or HXT5 [YHR096C] or HXT8 [YJL214W] or HXT9 [YJL219W] or HXT16 [YJR158W] or HXT2 [YMR011W] or HXT17 [YNR072W] or HXT11 [YOL156W]
   MetaNetX MNXR104707

118. Choline phosphate intracellular transport (CHOLPtr)
   choline phosphate [extracellular] ⇌ choline phosphate [cytoplasm]
   MetaNetX MNXR96703

119. thiosulfate transport (TSULt)
   thiosulfate [extracellular] ⇌ thiosulfate [cytoplasm]
   MetaNetX MNXR104966

120. D-glucosamine transport via diffusion (extracellular to periplasm) (GAMt1r)
   D-Glucosamine [extracellular] ⇌ D-Glucosamine [cytoplasm]
   MetaNetX MNXR100035

121. 2-deoxy-D-ribose transport (DRIBt)
   2-deoxy-D-ribose [extracellular] ⇌ 2-deoxy-D-ribose [cytoplasm]
   Genes: HXT7 [YDR342C] or HXT4 [YHR092C]

122. N-acetyl-L-glutamate transport (ACGLUtd)
   N-acetyl-L-glutamate [extracellular] ⇌ N-acetyl-L-glutamate [cytoplasm]

123. Lipoamide transport via proton symport (LPAMt)
   H+ [extracellular] + lipoamide [extracellular] ⇌ H+ [cytoplasm] + lipoamide [cytoplasm]
   MetaNetX MNXR137094

124. Zn(2+) transport (r2073_1)
   H+ [extracellular] + Zn(2+) [extracellular] ⇌ H+ [cytoplasm] + Zn(2+) [cytoplasm]
   Genes: ZRT1 [YGL255W] or ZRT2 [YLR130C]
   MetaNetX MNXR105278

125. ADP-ribose transport (ADPRIBt)
   ADP-ribose [cytoplasm] ⇌ ADP-ribose [nucleus]
   MetaNetX MNXR95481

126. choline transport (CHLt2)
   choline [extracellular] + H+ [extracellular] → choline [cytoplasm] + H+ [cytoplasm]
   Genes: HNM1 [YGL077C]
   MetaNetX MNXR96692

127. Protein PNS1 (pH nine-sensitive protein 1) (CHOLtu)
   choline [cytoplasm] ⇌ choline [extracellular]
   Genes: PNS1 [YOR161C]

128. glycerol transport (GLYCt2)
   glycerol [extracellular] + H+ [extracellular] → glycerol [cytoplasm] + H+ [cytoplasm]
   Genes: STL1 [YDR536W] or GUP1 [YGL084C] or GUP2 [YPL189W]
   Evidence: PMID 15703210, 21623372
   MetaNetX MNXR100344

129. glycerol transport via channel (GLYCt)
   glycerol [cytoplasm] → glycerol [extracellular]
   Genes: AQY3 [YFL054C] or FPS1 [YLL043W]
   MetaNetX MNXR100343

130. putrescine excretion (PTRCtex2)
   putrescine [cytoplasm] → putrescine [extracellular]
   Genes: TPO5 [YKL174C]
   Evidence: PMID 15668236
   MetaNetX MNXR103339 Closed in the default model.

131. putrescine transport (PTRCt3i)
   H+ [cytoplasm] + putrescine [extracellular] ⇌ H+ [extracellular] + putrescine [cytoplasm]
   Genes: TPO1 [YLL028W] or TPO4 [YOR273C]
   Evidence: PMID 9920864
   MetaNetX MNXR103341

132. spermidine excretion (SPMDtex2)
   spermidine [cytoplasm] → spermidine [extracellular]
   Genes: TPO5 [YKL174C]
   Evidence: PMID 15668236
   MetaNetX MNXR104495 Closed in the default model.

133. spermidine transport (SPMDt3i)
   H+ [cytoplasm] + spermidine [extracellular] ⇌ H+ [extracellular] + spermidine [cytoplasm]
   Genes: AGP2 [YBR132C] or DUR3 [YHL016C] or GAP1 [YKR039W] or TPO1 [YLL028W] or TPO4 [YOR273C] or SAM3 [YPL274W]
   Evidence: PMID 17218313, 9920864
   MetaNetX MNXR104497